One subsystem of AGORA2 Escherichia coli KTE228, a genome-scale metabolic model of Escherichia coli KTE228, version 2.01: 8 reactions and 19 genes.

- 4-Aminobutanal + H2O + NAD+ -> 4-Aminobutanoate + 2 H+ + NADH in the cytosol. Aminobutyraldehyde Dehydrogenase (EC 1.2.1.-, 1.2.1.19, 1.2.1.3), encoded by (WP_001075682.1 or WP_001309845.1 or WP_000153502.1 or WP_000115926.1) or A17U_RS21700 or (A17U_RS11215 or WP_001289182.1 or WP_000799946.1) or A17U_RS21825.
- 4-Aminobutanal + H2O + NADP+ <-> 4-Aminobutanoate + 2 H+ + NADPH in the cytosol. 4-Aminobutyraldehyde:nad[c]+ oxidoreductase (EC 1.2.1.3), encoded by WP_001075682.1 or WP_001309845.1 or WP_000115926.1 or WP_000153502.1.
- L-aspartate + H+ -> beta-alanine + CO2 in the cytosol. Aspartate 1-Decarboxylase (EC 4.1.1.11, 4.1.1.15), encoded by 1181774.3.3884.peg.
- Anserine + H2O <-> 3-Methylhistidine + beta-alanine in the cytosol. beta-Alanyl-N(pai)-methyl-L-histidine hydrolase, encoded by WP_000444561.1.
- beta-Alanopine + H2O + NAD+ <-> beta-alanine + H+ + NADH + Pyruvate in the cytosol. N-(D-1-carboxyethyl)-beta-alanine:NAD+ oxidoreductase(beta-alanine-forming), encoded by A17U_RS0123860 or WP_000624375.1 or A17U_RS0125210.
- H2O + N-Acetyl-beta-alanine <-> Acetate + beta-alanine in the cytosol. N-Acetyl-beta-alanine amidohydrolase, encoded by A17U_RS02560 or WP_000271154.1 or WP_001309781.1.
- beta-Alanyl-CoA <-> H+ + Ammonium + acryloyl-CoA(4-) in the cytosol. beta-Alanyl-CoA cmmonia-lyase, encoded by A17U_RS08385 or WP_001230087.1.
- beta-Aminopropion aldehyde + H2O + NAD+ -> beta-alanine + 2 H+ + NADH in the cytosol. Beta-Aminopropion Aldehyde:NAD+ Oxidoreductase, encoded by (WP_000115926.1 or WP_000153502.1 or WP_001309845.1 or WP_001075682.1) or A17U_RS21825.

Subsystem: Beta-alanine metabolism